One subsystem of Pseudomonas_aeruginosa_X78812_SEED_model (liaochen1988/Source_code_for_Pseudomonas_Metabolomics_Paper), a genome-scale metabolic model of Pseudomonas aeruginosa: 4 reactions and 16 genes.
The model file names no subsystems; reactions are grouped by the subsystem or pathway that their identifiers have in BiGG, VMH, KEGG or MetaCyc, so a group may be only a fragment of its pathway.

- ATP + Glycerol ⇌ ADP + H+ + Glycerol-3-phosphate in the cytosol_0. ATP:glycerol 3-phosphotransferase (EC 2.7.1.30), encoded by fig|287.6638.peg.1996 or fig|287.6638.peg.1442 or fig|287.6638.peg.1439.
- NAD + Glycerol ⇌ NADH + H+ + D-Glyceraldehyde in the cytosol_0. Glycerol:NAD+ oxidoreductase (EC 1.1.1.-, 1.1.1.1, 1.1.1.21), encoded by fig|287.6638.peg.4035 or fig|287.6638.peg.3145 or fig|287.6638.peg.2818 or fig|287.6638.peg.5533 or fig|287.6638.peg.5779.
- H2O + NAD + D-Glyceraldehyde → NADH + 2 H+ + Glycerate in the cytosol_0. D-Glyceraldehyde:NAD+ oxidoreductase (EC 1.2.1.3), encoded by fig|287.6638.peg.971 or fig|287.6638.peg.798 or fig|287.6638.peg.3002 or fig|287.6638.peg.237 or fig|287.6638.peg.390 or fig|287.6638.peg.3152 or fig|287.6638.peg.5662.
- NAD + 1,3-Propanediol ⇌ NADH + H+ + 3-Hydroxypropanal in the cytosol_0. propane-1,3-diol:NAD+ 1-oxidoreductase (EC 1.1.1.202), encoded by fig|287.6638.peg.2883 or fig|287.6638.peg.2883.

Subsystem: Glycerolipid metabolism